A KEGG organism pathway
Organism: Escherichia coli O6:K15:H31 536 (UPEC) (Prokaryotes > Bacteria > Enterobacteria > Escherichia) (part 2 of 2)
Derived from the reference map by orthology, which does not show that the pathway is active here.

Further reactions
* 4-Aminobutanoate <=> Succinate semialdehyde. 4-Aminobutanoate + 2-Oxoglutarate <=> Succinate semialdehyde + L-Glutamate (R01648, EC 2.6.1.19). Catalysed by 4-aminobutyrate aminotransferase / (S)-3-amino-2-methylpropionate transaminase / 5-aminovalerate transaminase: ECP_2625.
* L-Glutamate <=> L-Glutamyl-tRNA(Glu). tRNA(Glu) + L-Glutamate + ATP <=> L-Glutamyl-tRNA(Glu) + Diphosphate + AMP (R05578, EC 6.1.1.17). Catalysed by glutamyl-tRNA synthetase: ECP_2422.
* L-Glutamyl-tRNA(Glu) <=> (S)-4-Amino-5-oxopentanoate. L-Glutamyl-tRNA(Glu) + NADPH + H+ <=> (S)-4-Amino-5-oxopentanoate + tRNA(Glu) + NADP+ (R04109, EC 1.2.1.70). Catalysed by glutamyl-tRNA reductase: ECP_1258.
* (S)-4-Amino-5-oxopentanoate <=> 5-Aminolevulinate. 5-Aminolevulinate <=> (S)-4-Amino-5-oxopentanoate (R02272, EC 5.4.3.8). Catalysed by glutamate-1-semialdehyde 2,1-aminomutase: ECP_0164.
* 5-Aminolevulinate <=> Porphobilinogen. 2 5-Aminolevulinate <=> Porphobilinogen + 2 H2O (R00036, EC 4.2.1.24). Catalysed by porphobilinogen synthase: ECP_0432.
* Porphobilinogen <=> Hydroxymethylbilane. 4 Porphobilinogen + H2O <=> Hydroxymethylbilane + 4 Ammonia (R00084, EC 2.5.1.61). Catalysed by hydroxymethylbilane synthase: ECP_3997.
* Hydroxymethylbilane <=> Uroporphyrinogen III. Hydroxymethylbilane <=> Uroporphyrinogen III + H2O (R03165, EC 4.2.1.75). Catalysed by uroporphyrinogen-III synthase: ECP_3996.
* Uroporphyrinogen III <=> Precorrin 2. 2 S-Adenosyl-L-methionine + Uroporphyrinogen III <=> 2 S-Adenosyl-L-homocysteine + Precorrin 2 (R03194, EC 2.1.1.107). Catalysed by uroporphyrin-III C-methyltransferase / precorrin-2 dehydrogenase / sirohydrochlorin ferrochelatase: ECP_3459; uroporphyrin-III C-methyltransferase: ECP_3995.
* Precorrin 2 <=> Sirohydrochlorin. Precorrin 2 + NAD+ <=> Sirohydrochlorin + NADH + H+ (R03947, EC 1.3.1.76). Catalysed by uroporphyrin-III C-methyltransferase / precorrin-2 dehydrogenase / sirohydrochlorin ferrochelatase: ECP_3459.
* Isocitrate <=> Glyoxylate. Isocitrate <=> Succinate + Glyoxylate (R00479, EC 4.1.3.1). Catalysed by isocitrate/methylisocitrate lyase: ECP_4225.
* 3-Phospho-D-glycerate <=> 3-Phosphonooxypyruvate. 3-Phospho-D-glycerate + NAD+ <=> 3-Phosphonooxypyruvate + NADH + H+ (R01513, EC 1.1.1.95). Catalysed by D-3-phosphoglycerate dehydrogenase / 2-oxoglutarate reductase: ECP_2824, ECP_2905.
* Glycerone phosphate <=> Methylglyoxal. Glycerone phosphate <=> Methylglyoxal + Orthophosphate (R01016, EC 4.2.3.3). Catalysed by methylglyoxal synthase: ECP_0969.
* D-Ribose 5-phosphate <=> 5-Phospho-alpha-D-ribose 1-diphosphate. ATP + D-Ribose 5-phosphate <=> AMP + 5-Phospho-alpha-D-ribose 1-diphosphate (R01049, EC 2.7.6.1). Catalysed by ribose-phosphate pyrophosphokinase: ECP_1255.
* L-Serine <=> O-Acetyl-L-serine. L-Serine + Acetyl-CoA <=> O-Acetyl-L-serine + CoA (R00586, EC 2.3.1.30). Catalysed by serine O-acetyltransferase: ECP_3708.
* Hydrogen sulfide + O-Acetyl-L-serine <=> Acetate + L-Cysteine. O-Acetyl-L-serine + Hydrogen sulfide <=> L-Cysteine + Acetate (R00897, EC 2.5.1.47). Catalysed by cysteine synthase: ECP_2438.
* L-Serine <=> 5,10-Methylenetetrahydromethanopterin. L-Serine + 5,6,7,8-Tetrahydromethanopterin <=> 5,10-Methylenetetrahydromethanopterin + Glycine + H2O (R09099, EC 2.1.2.1). Catalysed by glycine hydroxymethyltransferase: ECP_2552.
* 2-Phospho-D-glycerate <=> 3-Phospho-D-glycerate (R01518, EC 5.4.2.11, 5.4.2.12). Catalysed by 2,3-bisphosphoglycerate-dependent phosphoglycerate mutase: ECP_0766; 2,3-bisphosphoglycerate-independent phosphoglycerate mutase: ECP_3713; 2,3-bisphosphoglycerate-dependent phosphoglycerate mutase: ECP_4781.
* alpha-D-Glucose 6-phosphate <=> beta-D-Fructose 6-phosphate (R02740, EC 5.3.1.9). Catalysed by glucose-6-phosphate isomerase: ECP_4243.
* 4-Hydroxybenzoate <=> Phenol. 4-Hydroxybenzoate <=> Phenol + CO2 (R01238, EC 4.1.1.61). Catalysed by flavin prenyltransferase: ECP_2350.
* Formate <=> CO2. Formate + NAD+ <=> H+ + CO2 + NADH (R00519, EC 1.17.1.9). Catalysed by formate dehydrogenase iron-sulfur subunit: ECP_4105; formate dehydrogenase subunit gamma: ECP_4104.
* S-(Hydroxymethyl)glutathione <=> S-Formylglutathione. S-(Hydroxymethyl)glutathione + NAD+ <=> S-Formylglutathione + NADH + H+ (R06983, EC 1.1.1.284). Catalysed by S-(hydroxymethyl)glutathione dehydrogenase / alcohol dehydrogenase: ECP_0421.
* S-Formylglutathione <=> Formate. S-Formylglutathione + H2O <=> Formate + Glutathione (R00527, EC 3.1.2.12). Catalysed by S-formylglutathione hydrolase: ECP_0420, ECP_2194.
* D-Gluconic acid <=> 6-Phospho-D-gluconate. ATP + D-Gluconic acid <=> ADP + 6-Phospho-D-gluconate (R01737, EC 2.7.1.12). Catalysed by gluconokinase: ECP_3532.
* D-Gluconic acid <=> 2-Keto-D-gluconic acid. D-Gluconic acid + NADP+ <=> 2-Keto-D-gluconic acid + NADPH + H+ (R01739, EC 1.1.1.215). Catalysed by glyoxylate/hydroxypyruvate/2-ketogluconate reductase: ECP_3656.
* 2-Dehydro-3-deoxy-D-gluconate <=> (4S)-4,6-Dihydroxy-2,5-dioxohexanoate. 2-Dehydro-3-deoxy-D-gluconate + NAD+ <=> (4S)-4,6-Dihydroxy-2,5-dioxohexanoate + NADH + H+ (R01542, EC 1.1.1.127). Catalysed by 2-dehydro-3-deoxy-D-gluconate 5-dehydrogenase: ECP_2855.
* L-Aspartate 4-semialdehyde <=> (2S,4S)-4-Hydroxy-2,3,4,5-tetrahydrodipicolinate. L-Aspartate 4-semialdehyde + Pyruvate <=> (2S,4S)-4-Hydroxy-2,3,4,5-tetrahydrodipicolinate + H2O (R10147, EC 4.3.3.7). Catalysed by 4-hydroxy-tetrahydrodipicolinate synthase: ECP_0695, ECP_2492.
* 3-Hydroxypimeloyl-CoA <=> 3-Oxopimeloyl-CoA. 3-Hydroxypimeloyl-CoA + NAD+ <=> 3-Oxopimeloyl-CoA + NADH + H+ (R05305, EC 1.1.1.35). Catalysed by 3-hydroxyacyl-CoA dehydrogenase / enoyl-CoA hydratase / 3-hydroxybutyryl-CoA epimerase: ECP_2379; 3-hydroxyacyl-CoA dehydrogenase / enoyl-CoA hydratase / 3-hydroxybutyryl-CoA epimerase / enoyl-CoA isomerase: ECP_4059.
* 3-Oxopimeloyl-CoA <=> Glutaryl-CoA. 3-Oxopimeloyl-CoA + CoA <=> Glutaryl-CoA + Acetyl-CoA (R05586, EC 2.3.1.16). Catalysed by acetyl-CoA acyltransferase: ECP_2380, ECP_4058.
* Xanthine <=> Urate. Xanthine + NAD+ + H2O <=> Urate + NADH + H+ (R02103, EC 1.17.1.4). Catalysed by xanthine dehydrogenase molybdenum-binding subunit: ECP_2860; xanthine dehydrogenase FAD-binding subunit: ECP_2861; xanthine dehydrogenase iron-sulfur-binding subunit: ECP_2862.
* 5-Hydroxyisourate <=> 5-Hydroxy-2-oxo-4-ureido-2,5-dihydro-1H-imidazole-5-carboxylate. 5-Hydroxyisourate + H2O <=> 5-Hydroxy-2-oxo-4-ureido-2,5-dihydro-1H-imidazole-5-carboxylate (R06601, EC 3.5.2.17). Catalysed by 5-hydroxyisourate hydrolase: ECP_1903.
* (S)-Allantoin <=> Allantoate. (S)-Allantoin + H2O <=> Allantoate (R02425, EC 3.5.2.5). Catalysed by allantoinase: ECP_0572.
* Ammonia <=> L-Glutamine. ATP + L-Glutamate + Ammonia <=> ADP + Orthophosphate + L-Glutamine (R00253, EC 6.3.1.2). Catalysed by glutamine synthetase: ECP_4081.
* (S)-Ureidoglycolate <=> Oxalureate. (S)-Ureidoglycolate + NAD+ <=> Oxalureate + NADH + H+ (R02935, EC 1.1.1.350). Catalysed by ureidoglycolate dehydrogenase (NAD+): ECP_0577.
* (S)-Ureidoglycolate <=> Oxalureate. (S)-Ureidoglycolate + NADP+ <=> Oxalureate + NADPH + H+ (R02936, EC 1.1.1.154). Catalysed by ureidoglycolate dehydrogenase (NAD+): ECP_0577.
* Allantoate <=> (S)-Ureidoglycine. Allantoate + H2O <=> (S)-Ureidoglycine + Ammonia + CO2 (R02423, EC 3.5.3.9). Catalysed by allantoate deiminase: ECP_0576.
* (S)-Ureidoglycine <=> (S)-Ureidoglycolate. (S)-Ureidoglycine + H2O <=> (S)-Ureidoglycolate + Ammonia (R05554, EC 3.5.3.26). Catalysed by (S)-ureidoglycine aminohydrolase: ECP_0575.
* Dimethyl sulfide <=> Dimethyl sulfoxide. Dimethyl sulfide + Menaquinone + H2O <=> Dimethyl sulfoxide + Menaquinol (R09501, EC 1.8.5.3). Catalysed by anaerobic dimethyl sulfoxide reductase subunit A: ECP_0908; anaerobic dimethyl sulfoxide reductase subunit B: ECP_0909; anaerobic dimethyl sulfoxide reductase subunit C: ECP_0910.
* 3'-Phosphoadenylyl sulfate <=> Adenylyl sulfate. 3'-Phosphoadenylyl sulfate + H2O <=> Adenylyl sulfate + Orthophosphate (R00508, EC 3.1.3.7). Catalysed by 3'(2'), 5'-bisphosphate nucleotidase: ECP_4468.
* O-Succinyl-L-homoserine + Hydrogen sulfide <=> L-Homocysteine + Succinate (R01288, EC 2.5.1.48). Catalysed by cystathionine gamma-synthase: ECP_4148.
* Thiosulfate <=> Sulfite. Thiosulfate + Cyanide ion <=> Sulfite + Thiocyanate (R01931, EC 2.8.1.1). Catalysed by thiosulfate/3-mercaptopyruvate sulfurtransferase: ECP_2526; thiosulfate sulfurtransferase: ECP_3510; thiosulfate sulfurtransferase: ECP_1360.
* Thiosulfate <=> Hydrogen sulfide. Thiosulfate + Menaquinol <=> Sulfite + Hydrogen sulfide + Menaquinone (R10149, EC 1.8.5.5). Catalysed by thiosulfate reductase cytochrome b subunit: ECP_1617.
* Carbamoyl phosphate <=> Ammonia + CO2. ATP + Ammonia + HCO3- <=> ADP + Carbamoyl phosphate + H2O (R00150, EC 2.7.2.2). Catalysed by carbamate kinase: ECP_0399, ECP_0581, ECP_2868, ECP_4034, ECP_4499.
* D-Glucose 1-phosphate <=> UDP-glucose. UTP + D-Glucose 1-phosphate <=> Diphosphate + UDP-glucose (R00289, EC 2.7.7.9). Catalysed by UTP--glucose-1-phosphate uridylyltransferase: ECP_1283, ECP_2082.
* UDP-glucose <=> UDP-glucuronate. UDP-glucose + H2O + 2 NAD+ <=> UDP-glucuronate + 2 NADH + 2 H+ (R00286, EC 1.1.1.22). Catalysed by UDPglucose 6-dehydrogenase: ECP_2071.
* O-Phospho-L-serine <=> L-Serine. O-Phospho-L-serine + H2O <=> L-Serine + Orthophosphate (R00582, EC 3.1.3.3). Catalysed by phosphoserine phosphatase: ECP_4772.
* (R)-Lactate <=> Pyruvate. (R)-Lactate + NAD+ <=> Pyruvate + NADH + H+ (R00704, EC 1.1.1.28). Catalysed by D-lactate dehydrogenase (quinone): ECP_2172; D-lactate dehydrogenase: ECP_1406.
* Ethanol <=> Acetaldehyde. Ethanol + NADP+ <=> Acetaldehyde + NADPH + H+ (R00746, EC 1.1.1.2). Catalysed by alcohol/geraniol dehydrogenase (NADP+): ECP_4519; alcohol dehydrogenase (NADP+): ECP_0401.
* Ethanol <=> Acetaldehyde. Ethanol + NAD+ <=> Acetaldehyde + NADH + H+ (R00754, EC 1.1.1.1). Catalysed by S-(hydroxymethyl)glutathione dehydrogenase / alcohol dehydrogenase: ECP_0421; alcohol dehydrogenase: ECP_2465; acetaldehyde dehydrogenase / alcohol dehydrogenase: ECP_1287; alcohol dehydrogenase, propanol-preferring: ECP_1480; alcohol dehydrogenase: ECP_3691.
* D-Fructose 1-phosphate <=> Glycerone phosphate. D-Fructose 1-phosphate <=> Glycerone phosphate + D-Glyceraldehyde (R02568, EC 4.1.2.13). Catalysed by fructose-bisphosphate aldolase, class II: ECP_2914, ECP_3756, ECP_3757; fructose-bisphosphate aldolase, class I: ECP_2135.
* D-Glucose 1-phosphate <=> alpha-D-Glucose. D-Glucose 1-phosphate + H2O <=> alpha-D-Glucose + Orthophosphate (R00947, EC 3.1.3.10). Catalysed by glucose-1-phosphatase: ECP_1001; glucose-1-phosphatase: ECP_4094.
* alpha-D-Glucose <=> beta-D-Glucose (R01602, EC 5.1.3.3). Catalysed by aldose 1-epimerase: ECP_0767, ECP_2545, ECP_4093.
* beta-D-Glucose <=> beta-D-Glucose 6-phosphate. ATP + beta-D-Glucose <=> ADP + beta-D-Glucose 6-phosphate (R01600, EC 2.7.1.2). Catalysed by glucokinase: ECP_2414.
* alpha-D-Glucose <=> alpha-D-Glucose 6-phosphate. ATP + alpha-D-Glucose <=> ADP + alpha-D-Glucose 6-phosphate (R01786, EC 2.7.1.2). Catalysed by glucokinase: ECP_2414.
* D-Glucose 1-phosphate <=> alpha-D-Glucose 6-phosphate (R00959, EC 5.4.2.2). Catalysed by phosphoglucomutase: ECP_0709.
* Butanal <=> Butanoyl-CoA. Butanal + CoA + NAD+ <=> Butanoyl-CoA + NADH + H+ (R01172, EC 1.2.1.10). Catalysed by acetaldehyde dehydrogenase (acetylating): ECP_4603; acetaldehyde dehydrogenase / alcohol dehydrogenase: ECP_1287.
* Benzoyl phosphate <=> Benzoate. Benzoyl phosphate + H2O <=> Benzoate + Orthophosphate (R01421, EC 3.6.1.7). Catalysed by acylphosphatase: ECP_0974.
* D-Glucuronate <=> D-Fructuronate (R01482, EC 5.3.1.12). Catalysed by glucuronate isomerase: ECP_3183.
* Pyridoxine <=> Pyridoxal. Pyridoxine + NADP+ <=> Pyridoxal + NADPH + H+ (R01708, EC 1.1.1.65). Catalysed by pyridoxine 4-dehydrogenase: ECP_1411.
* Pyridoxamine <=> Pyridoxal. Pyridoxamine + H2O + Oxygen <=> Pyridoxal + Ammonia + Hydrogen peroxide (R01710, EC 1.4.3.5). Catalysed by pyridoxamine 5'-phosphate oxidase: ECP_1584.
* Pyridoxine <=> Pyridoxal. Pyridoxine + Oxygen <=> Pyridoxal + Hydrogen peroxide (R01711, EC 1.4.3.5). Catalysed by pyridoxamine 5'-phosphate oxidase: ECP_1584.
* L-Homoserine <=> O-Phospho-L-homoserine. ATP + L-Homoserine <=> ADP + O-Phospho-L-homoserine (R01771, EC 2.7.1.39). Catalysed by homoserine kinase: ECP_0003.
* O-Phospho-L-homoserine <=> L-Threonine. O-Phospho-L-homoserine + H2O <=> L-Threonine + Orthophosphate (R01466, EC 4.2.3.1). Catalysed by threonine synthase: ECP_0004.
* L-Threonine <=> Glycine. L-Threonine <=> Glycine + Acetaldehyde (R00751, EC 4.1.2.48). Catalysed by threonine aldolase: ECP_0885.
* L-Homoserine <=> L-Aspartate 4-semialdehyde. L-Homoserine + NAD+ <=> L-Aspartate 4-semialdehyde + NADH + H+ (R01773, EC 1.1.1.3). Catalysed by bifunctional aspartokinase / homoserine dehydrogenase 1: ECP_0002; bifunctional aspartokinase / homoserine dehydrogenase 2: ECP_4149.
* L-Homoserine <=> L-Aspartate 4-semialdehyde. L-Homoserine + NADP+ <=> L-Aspartate 4-semialdehyde + NADPH + H+ (R01775, EC 1.1.1.3). Catalysed by bifunctional aspartokinase / homoserine dehydrogenase 1: ECP_0002; bifunctional aspartokinase / homoserine dehydrogenase 2: ECP_4149.
* L-Homoserine <=> O-Succinyl-L-homoserine. Succinyl-CoA + L-Homoserine <=> CoA + O-Succinyl-L-homoserine (R01777, EC 2.3.1.46). Catalysed by homoserine O-succinyltransferase/O-acetyltransferase: ECP_4223.
* Pectin <=> Pectate. Pectin + n H2O <=> n Methanol + Pectate (R02362, EC 3.1.1.11). Catalysed by pectinesterase: ECP_0785.
* L-Rhamnose <=> L-Rhamnulose (R02437, EC 5.3.1.14). Catalysed by L-rhamnose isomerase: ECP_4113.
* L-Rhamnulose <=> L-Rhamnulose 1-phosphate. ATP + L-Rhamnulose <=> ADP + L-Rhamnulose 1-phosphate (R03014, EC 2.7.1.5). Catalysed by rhamnulokinase: ECP_4114.
* L-Rhamnulose 1-phosphate <=> (S)-Lactaldehyde + Glycerone phosphate. L-Rhamnulose 1-phosphate <=> Glycerone phosphate + (S)-Lactaldehyde (R02263, EC 4.1.2.19). Catalysed by rhamnulose-1-phosphate aldolase: ECP_4112.
* (S)-Lactaldehyde <=> (S)-Lactate. (S)-Lactaldehyde + NAD+ + H2O <=> (S)-Lactate + NADH + H+ (R01446, EC 1.2.1.22). Catalysed by lactaldehyde dehydrogenase / glycolaldehyde dehydrogenase: ECP_1420.
* (S)-Lactate <=> Pyruvate. (S)-Lactate + NAD+ <=> Pyruvate + NADH + H+ (R00703, EC 1.1.1.27). Catalysed by L-lactate dehydrogenase: ECP_4280.
* L-Rhamnonate <=> 2-Dehydro-3-deoxy-L-rhamnonate. L-Rhamnonate <=> 2-Dehydro-3-deoxy-L-rhamnonate + H2O (R03774, EC 4.2.1.90). Catalysed by L-rhamnonate dehydratase: ECP_2290.
* 2-Dehydro-3-deoxy-L-rhamnonate <=> (S)-Lactaldehyde. 2-Dehydro-3-deoxy-L-rhamnonate <=> (S)-Lactaldehyde + Pyruvate (R02261, EC 4.1.2.53). Catalysed by 2-dehydro-3-deoxy-L-rhamnonate aldolase: ECP_2288.
* D-Mannonate <=> D-Fructuronate. D-Mannonate + NAD+ <=> D-Fructuronate + NADH + H+ (R02454, EC 1.1.1.57). Catalysed by fructuronate reductase: ECP_4659.
* Trimethylamine N-oxide <=> Trimethylamine. Trimethylamine + 2 Ferricytochrome c + H2O <=> Trimethylamine N-oxide + 2 Ferrocytochrome c + 2 H+ (R02560, EC 1.7.2.3). Catalysed by trimethylamine-N-oxide reductase (cytochrome c): ECP_0995.
* N-Succinyl-LL-2,6-diaminoheptanedioate <=> LL-2,6-Diaminoheptanedioate. N-Succinyl-LL-2,6-diaminoheptanedioate + H2O <=> Succinate + LL-2,6-Diaminoheptanedioate (R02734, EC 3.5.1.18). Catalysed by succinyl-diaminopimelate desuccinylase: ECP_2485.
* LL-2,6-Diaminoheptanedioate <=> meso-2,6-Diaminoheptanedioate (R02735, EC 5.1.1.7). Catalysed by diaminopimelate epimerase: ECP_4003.
* meso-2,6-Diaminoheptanedioate <=> L-Lysine. meso-2,6-Diaminoheptanedioate <=> L-Lysine + CO2 (R00451, EC 4.1.1.20). Catalysed by diaminopimelate decarboxylase: ECP_2851.
* Oxamate + Carbamoyl phosphate <=> Oxalureate. Carbamoyl phosphate + Oxamate <=> Orthophosphate + Oxalureate (R02937, EC 2.1.3.5). Catalysed by oxamate carbamoyltransferase subunit AllF: ECP_0578, ECP_4036.
* L-Fucose <=> L-Fuculose (R03163, EC 5.3.1.25, 5.3.1.3). Catalysed by L-fucose/D-arabinose isomerase: ECP_2785.
* L-Fuculose <=> L-Fuculose 1-phosphate. ATP + L-Fuculose <=> ADP + L-Fuculose 1-phosphate (R03241, EC 2.7.1.51). Catalysed by L-fuculokinase: ECP_2786.
* L-Fuculose 1-phosphate <=> (S)-Lactaldehyde + Glycerone phosphate. L-Fuculose 1-phosphate <=> Glycerone phosphate + (S)-Lactaldehyde (R02262, EC 4.1.2.17). Catalysed by L-fuculose-phosphate aldolase: ECP_2783.
* D-Fructose <=> D-Fructose 1-phosphate. Protein N(pi)-phospho-L-histidine + D-Fructose <=> Protein histidine + D-Fructose 1-phosphate (R03232, EC 2.7.1.202). Catalysed by fructose PTS system EIIA component: ECP_3760; fructose PTS system EIIB component: ECP_3759; fructose PTS system EIIBC or EIIC component: ECP_2207, ECP_3758.
* D-Allose <=> D-Allose 6-phosphate. ATP + D-Allose <=> ADP + D-Allose 6-phosphate (R03576, EC 2.7.1.55). Catalysed by allose kinase: ECP_4326.
* D-Allose 6-phosphate <=> D-Allulose 6-phosphate (R09030, EC 5.3.1.6). Catalysed by ribose 5-phosphate isomerase B: ECP_4333.
* D-Allulose 6-phosphate <=> D-Fructose 6-phosphate (R09031, EC 5.1.3.-). Catalysed by D-allulose-6-phosphate 3-epimerase: ECP_4327.
* Geraniol <=> Geranial. Geraniol + NADP+ <=> Geranial + NADPH + H+ (R03581, EC 1.1.1.183). Catalysed by alcohol/geraniol dehydrogenase (NADP+): ECP_4519.
* 7-Methyl-3-oxo-6-octenoyl-CoA <=> 5-Methylhex-4-enoyl-CoA + Acetyl-CoA. 7-Methyl-3-oxo-6-octenoyl-CoA + CoA <=> 5-Methylhex-4-enoyl-CoA + Acetyl-CoA (R08091, EC 2.3.1.16). Catalysed by acetyl-CoA acyltransferase: ECP_2380, ECP_4058.
* (2E)-5-Methylhexa-2,4-dienoyl-CoA <=> 3-Hydroxy-5-methylhex-4-enoyl-CoA. (2E)-5-Methylhexa-2,4-dienoyl-CoA + H2O <=> 3-Hydroxy-5-methylhex-4-enoyl-CoA (R08093, EC 4.2.1.17). Catalysed by 3-hydroxyacyl-CoA dehydrogenase / enoyl-CoA hydratase / 3-hydroxybutyryl-CoA epimerase: ECP_2379; 3-hydroxyacyl-CoA dehydrogenase / enoyl-CoA hydratase / 3-hydroxybutyryl-CoA epimerase / enoyl-CoA isomerase: ECP_4059.
* 3-Hydroxy-5-methylhex-4-enoyl-CoA <=> 5-Methyl-3-oxo-4-hexenoyl-CoA. 3-Hydroxy-5-methylhex-4-enoyl-CoA + NAD+ <=> 5-Methyl-3-oxo-4-hexenoyl-CoA + NADH + H+ (R08094, EC 1.1.1.35). Catalysed by 3-hydroxyacyl-CoA dehydrogenase / enoyl-CoA hydratase / 3-hydroxybutyryl-CoA epimerase: ECP_2379; 3-hydroxyacyl-CoA dehydrogenase / enoyl-CoA hydratase / 3-hydroxybutyryl-CoA epimerase / enoyl-CoA isomerase: ECP_4059.
* 5-Methyl-3-oxo-4-hexenoyl-CoA <=> 3-Methylcrotonyl-CoA. 5-Methyl-3-oxo-4-hexenoyl-CoA + CoA <=> 3-Methylcrotonyl-CoA + Acetyl-CoA (R08095, EC 2.3.1.16). Catalysed by acetyl-CoA acyltransferase: ECP_2380, ECP_4058.
* O-Phospho-L-serine <=> 3-Phosphonooxypyruvate. O-Phospho-L-serine + 2-Oxoglutarate <=> 3-Phosphonooxypyruvate + L-Glutamate (R04173, EC 2.6.1.52). Catalysed by phosphoserine aminotransferase: ECP_0918.
* 2,3,4,5-Tetrahydrodipicolinate <=> (2S,4S)-4-Hydroxy-2,3,4,5-tetrahydrodipicolinate. 2,3,4,5-Tetrahydrodipicolinate + NAD+ + H2O <=> (2S,4S)-4-Hydroxy-2,3,4,5-tetrahydrodipicolinate + NADH + H+ (R04198, EC 1.17.1.8). Catalysed by 4-hydroxy-tetrahydrodipicolinate reductase: ECP_0029.
* 2,3,4,5-Tetrahydrodipicolinate <=> (2S,4S)-4-Hydroxy-2,3,4,5-tetrahydrodipicolinate. 2,3,4,5-Tetrahydrodipicolinate + NADP+ + H2O <=> (2S,4S)-4-Hydroxy-2,3,4,5-tetrahydrodipicolinate + NADPH + H+ (R04199, EC 1.17.1.8). Catalysed by 4-hydroxy-tetrahydrodipicolinate reductase: ECP_0029.
* Protoanemonin <=> cis-Acetylacrylate. Protoanemonin + H2O <=> cis-Acetylacrylate (R05510, EC 3.1.1.45). Catalysed by carboxymethylenebutenolidase: ECP_3085, ECP_4039.
* 2,3,4,5-Tetrahydrodipicolinate <=> N-Succinyl-2-L-amino-6-oxoheptanedioate. Succinyl-CoA + 2,3,4,5-Tetrahydrodipicolinate + H2O <=> CoA + N-Succinyl-2-L-amino-6-oxoheptanedioate (R04365, EC 2.3.1.117). Catalysed by 2,3,4,5-tetrahydropyridine-2,6-dicarboxylate N-succinyltransferase: ECP_0174.
* N-Succinyl-LL-2,6-diaminoheptanedioate <=> N-Succinyl-2-L-amino-6-oxoheptanedioate. N-Succinyl-LL-2,6-diaminoheptanedioate + 2-Oxoglutarate <=> N-Succinyl-2-L-amino-6-oxoheptanedioate + L-Glutamate (R04475, EC 2.6.1.17). Catalysed by acetylornithine/N-succinyldiaminopimelate aminotransferase: ECP_3450.
* cis-4-Carboxymethylenebut-2-en-4-olide <=> 2-Maleylacetate. cis-4-Carboxymethylenebut-2-en-4-olide + H2O <=> 2-Maleylacetate (R03893, EC 3.1.1.45). Catalysed by carboxymethylenebutenolidase: ECP_3085, ECP_4039.
* trans-3-Chloro-2-propene-1-ol <=> trans-3-Chloroallyl aldehyde. trans-3-Chloro-2-propene-1-ol + NAD+ <=> trans-3-Chloroallyl aldehyde + NADH + H+ (R05233, EC 1.1.1.1). Catalysed by S-(hydroxymethyl)glutathione dehydrogenase / alcohol dehydrogenase: ECP_0421; acetaldehyde dehydrogenase / alcohol dehydrogenase: ECP_1287; alcohol dehydrogenase, propanol-preferring: ECP_1480; alcohol dehydrogenase: ECP_3691.
* cis-3-Chloro-2-propene-1-ol <=> cis-3-Chloroallyl aldehyde. cis-3-Chloro-2-propene-1-ol + NAD+ <=> cis-3-Chloroallyl aldehyde + NADH + H+ (R05234, EC 1.1.1.1). Catalysed by S-(hydroxymethyl)glutathione dehydrogenase / alcohol dehydrogenase: ECP_0421; acetaldehyde dehydrogenase / alcohol dehydrogenase: ECP_1287; alcohol dehydrogenase, propanol-preferring: ECP_1480; alcohol dehydrogenase: ECP_3691.
* Benzoylacetyl-CoA <=> Benzoyl-CoA. Benzoylacetyl-CoA + CoA <=> Benzoyl-CoA + Acetyl-CoA (R05506, EC 2.3.1.16). Catalysed by acetyl-CoA acyltransferase: ECP_2380, ECP_4058.
* Lactoyl-CoA <=> (S)-Lactate. Lactoyl-CoA + Acetate <=> (S)-Lactate + Acetyl-CoA (R05508, EC 2.8.3.1). Catalysed by propionate CoA-transferase: ECP_4455.
* cis-2-Chloro-4-carboxymethylenebut-2-en-1,4-olide <=> 2-Chloromaleylacetate. cis-2-Chloro-4-carboxymethylenebut-2-en-1,4-olide + H2O <=> 2-Chloromaleylacetate (R05511, EC 3.1.1.45). Catalysed by carboxymethylenebutenolidase: ECP_3085, ECP_4039.
* trans-4-Carboxymethylenebut-2-en-4-olide <=> 2-Maleylacetate. trans-4-Carboxymethylenebut-2-en-4-olide + H2O <=> 2-Maleylacetate (R06838, EC 3.1.1.45). Catalysed by carboxymethylenebutenolidase: ECP_3085, ECP_4039.
* Biuret <=> Urea-1-carboxylate. Biuret + H2O <=> Urea-1-carboxylate + Ammonia (R05563, EC 3.5.1.84). Catalysed by biuret amidohydrolase: ECP_4038.
* D-Mannonate <=> 2-Dehydro-3-deoxy-D-gluconate. D-Mannonate <=> 2-Dehydro-3-deoxy-D-gluconate + H2O (R05606, EC 4.2.1.8). Catalysed by mannonate dehydratase: ECP_4658; mannonate dehydratase: ECP_1529, ECP_4174.
* 2,5-Dichloro-carboxymethylenebut-2-en-4-olide <=> 2,5-Dichloro-4-oxohex-2-enedioate. 2,5-Dichloro-carboxymethylenebut-2-en-4-olide + H2O <=> 2,5-Dichloro-4-oxohex-2-enedioate (R06835, EC 3.1.1.45). Catalysed by carboxymethylenebutenolidase: ECP_3085, ECP_4039.
* 1-Hydroxymethylnaphthalene <=> 1-Naphthaldehyde. 1-Hydroxymethylnaphthalene + NAD+ <=> 1-Naphthaldehyde + NADH + H+ (R06917, EC 1.1.1.1). Catalysed by S-(hydroxymethyl)glutathione dehydrogenase / alcohol dehydrogenase: ECP_0421; acetaldehyde dehydrogenase / alcohol dehydrogenase: ECP_1287; alcohol dehydrogenase, propanol-preferring: ECP_1480; alcohol dehydrogenase: ECP_3691.
* (2-Naphthyl)methanol <=> 2-Naphthaldehyde. (2-Naphthyl)methanol + NAD+ <=> 2-Naphthaldehyde + NADH + H+ (R06927, EC 1.1.1.1). Catalysed by S-(hydroxymethyl)glutathione dehydrogenase / alcohol dehydrogenase: ECP_0421; acetaldehyde dehydrogenase / alcohol dehydrogenase: ECP_1287; alcohol dehydrogenase, propanol-preferring: ECP_1480; alcohol dehydrogenase: ECP_3691.
* 3-Hydroxy-5-oxohexanoate <=> 3-Hydroxy-5-oxohexanoyl-CoA. 3-Hydroxy-5-oxohexanoate + Acetyl-CoA <=> 3-Hydroxy-5-oxohexanoyl-CoA + Acetate (R07832, EC 2.8.3.8). Catalysed by acetate CoA/acetoacetate CoA-transferase beta subunit: ECP_2266; acetate CoA-transferase: ECP_1641.
* Trinitrotoluene <=> 4-Hydroxylamino-2,6-dinitrotoluene. Trinitrotoluene + 2 NADPH + 2 H+ <=> 4-Hydroxylamino-2,6-dinitrotoluene + 2 NADP+ + H2O (R08014, EC 1.-.-.-). Catalysed by nitroreductase: ECP_0865; nitroreductase / dihydropteridine reductase: ECP_0609; N-ethylmaleimide reductase: ECP_1596.
* 2,4-Diamino-6-nitrotoluene <=> 2,4-Diamino-6-hydroxylaminotoluene (R08034, EC 1.12.99.6). Catalysed by hydrogenase large subunit: ECP_0978, ECP_3080; hydrogenase small subunit: ECP_0977, ECP_3083.
* Trinitrotoluene <=> 4-Hydroxylamino-2,6-dinitrotoluene. Trinitrotoluene + 2 NADH + 2 H+ <=> 4-Hydroxylamino-2,6-dinitrotoluene + 2 NAD+ + H2O (R08017, EC 1.-.-.-). Catalysed by nitroreductase: ECP_0865; nitroreductase / dihydropteridine reductase: ECP_0609; N-ethylmaleimide reductase: ECP_1596.
* Trinitrotoluene <=> 2-Hydroxylamino-4,6-dinitrotoluene. Trinitrotoluene + 2 NADH + 2 H+ <=> 2-Hydroxylamino-4,6-dinitrotoluene + 2 NAD+ + H2O (R08042, EC 1.-.-.-). Catalysed by nitroreductase: ECP_0865; nitroreductase / dihydropteridine reductase: ECP_0609; N-ethylmaleimide reductase: ECP_1596.
* Nerol <=> cis-Citral. Nerol + NADP+ <=> cis-Citral + NADPH + H+ (R08083, EC 1.1.1.183). Catalysed by alcohol/geraniol dehydrogenase (NADP+): ECP_4519.
* 5-Fluoromuconolactone <=> 2-Maleylacetate. 5-Fluoromuconolactone + H2O <=> 2-Maleylacetate + Hydrofluoric acid (R08120, EC 3.1.1.45). Catalysed by carboxymethylenebutenolidase: ECP_3085, ECP_4039.
* 4-Fluoromuconolactone <=> 2-Maleylacetate. 4-Fluoromuconolactone + H2O <=> 2-Maleylacetate + Hydrofluoric acid (R08121, EC 3.1.1.45). Catalysed by carboxymethylenebutenolidase: ECP_3085, ECP_4039.
* 2,3,5-Trichlorodienelactone <=> 2,3,5-Trichloromaleylacetate. 2,3,5-Trichlorodienelactone + H2O <=> 2,3,5-Trichloromaleylacetate (R09136, EC 3.1.1.45). Catalysed by carboxymethylenebutenolidase: ECP_3085, ECP_4039.
* 3-Chloro-2-methyldienelactone <=> 3-Chloro-2-methylmaleylacetate. 3-Chloro-2-methyldienelactone + H2O <=> 3-Chloro-2-methylmaleylacetate (R09220, EC 3.1.1.45). Catalysed by carboxymethylenebutenolidase: ECP_3085, ECP_4039.
* 2-Chloro-5-methyl-cis-dienelactone <=> 2-Chloro-5-methylmaleylacetate. 2-Chloro-5-methyl-cis-dienelactone + H2O <=> 2-Chloro-5-methylmaleylacetate (R09222, EC 3.1.1.45). Catalysed by carboxymethylenebutenolidase: ECP_3085, ECP_4039.
* (R)-Lactate <=> Methylglyoxal. (R)-Lactate <=> Methylglyoxal + H2O (R09796, EC 4.2.1.130). Catalysed by D-lactate dehydratase / protein deglycase: ECP_1900.
* Methanesulfonic acid <=> Sulfite. Methanesulfonic acid + Reduced FMN + Oxygen <=> FMN + Sulfite + H2O + Formaldehyde (R10206, EC 1.14.14.34, 1.14.14.5). Catalysed by FMN reductase: ECP_0949; alkanesulfonate monooxygenase: ECP_0947.
* 3,24-Dioxocholest-4-en-26-oyl-CoA <=> 3-Oxochol-4-en-24-oyl-CoA. 3,24-Dioxocholest-4-en-26-oyl-CoA + CoA <=> 3-Oxochol-4-en-24-oyl-CoA + Propanoyl-CoA (R13467, EC 2.3.1.16). Catalysed by acetyl-CoA acyltransferase: ECP_2380, ECP_4058.
* 3,22-Dioxochol-4-en-24-oyl-CoA <=> 3-Oxopregnene-20-carboxyl-CoA. 3,22-Dioxochol-4-en-24-oyl-CoA + CoA <=> 3-Oxopregnene-20-carboxyl-CoA + Acetyl-CoA (R13471, EC 2.3.1.16). Catalysed by acetyl-CoA acyltransferase: ECP_2380, ECP_4058.
* 3-[(3aS,4S,5R,7aS)-5-Hydroxy-7a-methyl-1-oxooctahydro-1H-inden-4-yl]-3-oxopropanoyl-CoA <=> (3aS,4S,5R,7aS)-5-Hydroxy-7a-methyl-1-oxooctahydro-1H-indene-4-carboxyl-CoA + Acetyl-CoA. 3-[(3aS,4S,5R,7aS)-5-Hydroxy-7a-methyl-1-oxooctahydro-1H-inden-4-yl]-3-oxopropanoyl-CoA + CoA <=> (3aS,4S,5R,7aS)-5-Hydroxy-7a-methyl-1-oxooctahydro-1H-indene-4-carboxyl-CoA + Acetyl-CoA (R13479, EC 2.3.1.16). Catalysed by acetyl-CoA acyltransferase: ECP_2380, ECP_4058.
* 9-Carboxy-6-methyl-3,7-dioxononanoyl-CoA <=> 7-Carboxy-4-methyl-5-oxoheptanoyl-CoA. 9-Carboxy-6-methyl-3,7-dioxononanoyl-CoA + CoA <=> 7-Carboxy-4-methyl-5-oxoheptanoyl-CoA + Acetyl-CoA (R13483, EC 2.3.1.16). Catalysed by acetyl-CoA acyltransferase: ECP_2380, ECP_4058.
* Triuret <=> 1-Carboxybiuret. Triuret + H2O <=> 1-Carboxybiuret + Ammonia (R13636, EC 3.5.2.-). Catalysed by triuret hydrolase: ECP_4038.

Other genes on the map
* ECP_2856: 4-deoxy-L-threo-5-hexosulose-uronate ketol-isomerase [K01815; EC 5.3.1.17]
* ECP_2787: fucose operon FucU protein [K02431; EC 5.1.3.29]
* ECP_0994: cytochrome c-type protein TorC [K03532]
* ECP_0996: chaperone protein TorD [K03533]
* ECP_2530: ferredoxin, 2Fe-2S [K04755]
* ECP_1818: cytochrome c-type protein TorY [K07821]

The pathway described above: Microbial metabolism in diverse environments - Escherichia coli O6:K15:H31 536 (UPEC)
KEGG pathway ecp01120

Modules complete in this genome
* Pentose phosphate pathway (Pentose phosphate cycle) (M00004)
* Pentose phosphate pathway, oxidative phase, glucose-6P => ribulose-5P (M00006)
* Pentose phosphate pathway, non-oxidative phase, fructose-6P => ribose-5P (M00007)
* Entner-Doudoroff pathway, glucose-6P => glyceraldehyde-3P + pyruvate (M00008)
* Assimilatory sulfate reduction, sulfate => H2S (M00176)
* Ascorbate degradation, ascorbate => D-xylulose-5P (M00550)
* Dissimilatory nitrate reduction, nitrate => ammonia (M00530)
* Galacturonate degradation, bacteria, galacturonate => pyruvate + glyceraldehyde-3P (M00631)
* Phosphate acetyltransferase-acetate kinase pathway, acetyl-CoA => acetate (M00579)
* CAM (Crassulacean acid metabolism), dark (M00168)
* Lysine degradation, bacteria, L-lysine => succinate (M00956)
* Methylcitrate cycle (M00982)

Related pathways
* Glycolysis / Gluconeogenesis; Citrate cycle (TCA cycle); Pentose phosphate pathway; Fructose and mannose metabolism; Ascorbate and aldarate metabolism; Purine metabolism; Glycine, serine and threonine metabolism; Lysine biosynthesis; Lysine degradation; Tyrosine metabolism; Phenylalanine metabolism; Chlorocyclohexane and chlorobenzene degradation; Benzoate degradation; Fluorobenzoate degradation; Phosphonate and phosphinate metabolism; Inositol phosphate metabolism; Pyruvate metabolism; Toluene degradation; Chloroalkane and chloroalkene degradation; Naphthalene degradation; Aminobenzoate degradation; Glyoxylate and dicarboxylate metabolism; Nitrotoluene degradation; Methane metabolism; Carbon fixation by Calvin cycle; Other carbon fixation pathways; Vitamin B6 metabolism; Nicotinate and nicotinamide metabolism; Pinene, camphor and geraniol degradation; Nitrogen metabolism; Sulfur metabolism; Caprolactam degradation
